1176.0 (lanl/friendlyNets): Nitrogen metabolism
Organism: Aphanizomenon flos-aquae
5 reactions and 7 genes.
The model file names no subsystems; reactions are grouped by the subsystem or pathway that their identifiers have in BiGG, VMH, KEGG or MetaCyc, so a group may be only a fragment of its pathway.

reaction | equation | compartment | EC | gene rule | PMID
carbonate hydro-lyase (carbon-dioxide-forming) | H+ + H2CO3 <=> H2O + CO2 | cytosol | 4.2.1.1 | MBD2280603.1 | -
carbamate hydro-lyase | Carbamate + 2 H+ => CO2 + NH3 | cytosol | 3.5.1.110, 4.2.1.104 | - | -
ammonium-hydroxide:NADP+ oxidoreductase | Nitrite + 3 NADH + 5 H+ => 2 H2O + 3 NAD + NH3 | cytosol | 1.6.6.-, 1.7.1.15, 1.7.1.4 | MBD2281358.1 | -
Ammonia:ferredoxin oxidoreductase | 2 H2O + NH3 + 6 Oxidizedferredoxin <=> 8 H+ + Nitrite + 6 Reducedferredoxin | cytosol | 1.7.7.1 | MBD2281353.1 | -
reduced ferredoxin:dinitrogen oxidoreductase (ATP-hydrolysing) | N2 + 16 H2O + 16 ATP + 8 Reducedferredoxin => 16 ADP + 16 Phosphate + 2 NH3 + 6 H+ + 8 Oxidizedferredoxin + H2 | cytosol | 1.18.6.1 | MBD2277344.1 or MBD2279175.1 or MBD2277357.1 or MBD2279176.1 | -